2023-04-19_First_EC_model (eljungqvist/eciGEL): Carbon fixation pathways in prokaryotes
Organism: an organism or community that the file does not name
3 reactions and 3 genes.
The model file names no subsystems; reactions are grouped by the subsystem or pathway that their identifiers have in BiGG, VMH, KEGG or MetaCyc, so a group may be only a fragment of its pathway.

1. propanoyl-CoA:NADP+ 2-oxidoreductase; (R00919), EC 1.3.1.84, 1.3.1.-
   NADPH + H+ + Propenoyl-CoA -> NADP+ + Propanoyl-CoA  (cytosol)
   Genes: G_IB49_17530 [IB49_17530]

2. 4-hydroxybutanoate:CoA ligase (AMP-forming) (R09279), EC 6.2.1.40
   ATP + CoA + 4-Hydroxybutanoic acid -> Diphosphate + AMP + 4-Hydroxybutyryl-CoA  (cytosol)
   Genes: G_IB49_05325 [IB49_05325]

3. fumarate CoM:CoB oxidoreductase (succinate forming) (R10660), EC 1.3.4.1
   Fumarate + Coenzyme M + Coenzyme B -> Succinate + Coenzyme M 7-mercaptoheptanoylthreonine-phosphate heterodisulfide  (cytosol)
   Genes: G_IB49_04865 [IB49_04865]